AGORA2 Escherichia coli MS 116 1: Peptide metabolism
Organism: Escherichia coli MS 116 1
18 reactions and 10 genes.

1. Hydrolysis of L-alanyl-L-aspartate (ALAASP1c), EC 3.4.11.23
   L-alanyl-L-aspartate + Water <=> L-alanine + L-aspartate  (cytosol)
   Genes: (HMPREF9541_RS08790 or WP_001018194.1) or HMPREF9541_RS07150 or HMPREF9541_RS13885 or HMPREF9541_RS09205 or HMPREF9541_RS18365 or HMPREF9541_RS19265 or (WP_000133592.1 or HMPREF9541_RS00875) or (HMPREF9541_RS12185 or HMPREF9541_RS19265)

2. Hydrolysis of L-alanyl-L-glutamine (ALAGLN1c), EC 3.4.11.23
   L-alanyl-L-glutamine + Water <=> L-alanine + L-glutamine  (cytosol)
   Genes: (HMPREF9541_RS08790 or WP_001018194.1) or HMPREF9541_RS07150 or HMPREF9541_RS13885 or HMPREF9541_RS09205 or HMPREF9541_RS18365 or HMPREF9541_RS19265 or (HMPREF9541_RS00875 or WP_000133592.1) or (HMPREF9541_RS19265 or HMPREF9541_RS12185)

3. Hydrolysis of L-alanyl-L-glutamate (ALAGLU1c), EC 3.4.11.23
   L-alanyl-L-glutamate + Water <=> L-alanine + L-glutamate  (cytosol)
   Genes: (HMPREF9541_RS08790 or WP_001018194.1) or HMPREF9541_RS07150 or HMPREF9541_RS13885 or HMPREF9541_RS09205 or HMPREF9541_RS18365 or HMPREF9541_RS19265 or (WP_000133592.1 or HMPREF9541_RS00875) or (HMPREF9541_RS12185 or HMPREF9541_RS19265)

4. Hydrolysis of L-alanylglycine (ALAGLY1c), EC 3.4.11.23
   L-alanylglycine + Water <=> L-alanine + Glycine  (cytosol)
   Genes: (HMPREF9541_RS08790 or WP_001018194.1) or HMPREF9541_RS07150 or HMPREF9541_RS13885 or HMPREF9541_RS09205 or HMPREF9541_RS18365 or HMPREF9541_RS19265 or (WP_000133592.1 or HMPREF9541_RS00875) or (HMPREF9541_RS19265 or HMPREF9541_RS12185)

5. Hydrolysis of L-alanyl-L-histidine (ALAHIS1c), EC 3.4.11.23
   L-alanyl-L-histidine + Water <=> L-alanine + L-histidine  (cytosol)
   Genes: (WP_001018194.1 or HMPREF9541_RS08790) or HMPREF9541_RS07150 or HMPREF9541_RS13885 or HMPREF9541_RS09205 or HMPREF9541_RS18365 or HMPREF9541_RS19265 or (HMPREF9541_RS00875 or WP_000133592.1) or (HMPREF9541_RS19265 or HMPREF9541_RS12185)

6. Hydrolysis of L-alanyl-L-leucine (ALALEU1c), EC 3.4.11.23
   L-alanyl-L-leucine + Water <=> L-alanine + L-leucine  (cytosol)
   Genes: (HMPREF9541_RS08790 or WP_001018194.1) or HMPREF9541_RS07150 or HMPREF9541_RS13885 or HMPREF9541_RS09205 or HMPREF9541_RS18365 or HMPREF9541_RS19265 or (WP_000133592.1 or HMPREF9541_RS00875) or (HMPREF9541_RS12185 or HMPREF9541_RS19265)

7. Hydrolysis of L-alanyl-L-threonine (ALATHR1c), EC 3.4.11.23
   L-alanyl-L-threonine + Water <=> L-alanine + L-threonine  (cytosol)
   Genes: (HMPREF9541_RS08790 or WP_001018194.1) or HMPREF9541_RS07150 or HMPREF9541_RS13885 or HMPREF9541_RS09205 or HMPREF9541_RS18365 or HMPREF9541_RS19265 or (WP_000133592.1 or HMPREF9541_RS00875) or (HMPREF9541_RS19265 or HMPREF9541_RS12185)

8. Hydrolysis of L-methionyl-L-alanine (METALA1c), EC 3.4.11.23
   Water + L-methionyl-L-alanine <=> L-alanine + L-methionine  (cytosol)
   Genes: (HMPREF9541_RS08790 or WP_001018194.1) or HMPREF9541_RS07150 or HMPREF9541_RS13885 or HMPREF9541_RS09205 or HMPREF9541_RS18365 or HMPREF9541_RS19265 or (WP_000133592.1 or HMPREF9541_RS00875) or (HMPREF9541_RS12185 or HMPREF9541_RS19265)

9. Hydrolysis of Glycyl-L-methionine (GLYMET1c), EC 3.4.11.23
   Glycyl-L-methionine + Water <=> Glycine + L-methionine  (cytosol)
   Genes: (HMPREF9541_RS08790 or WP_001018194.1) or HMPREF9541_RS07150 or HMPREF9541_RS13885 or HMPREF9541_RS09205 or HMPREF9541_RS18365 or HMPREF9541_RS19265 or (WP_000133592.1 or HMPREF9541_RS00875) or (HMPREF9541_RS19265 or HMPREF9541_RS12185)

10. Hydrolysis of Glycyl-L-asparagine (GLYASN1c), EC 3.4.11.23
   Glycyl-L-asparagine + Water <=> L-asparagine + Glycine  (cytosol)
   Genes: (HMPREF9541_RS08790 or WP_001018194.1) or HMPREF9541_RS07150 or HMPREF9541_RS13885 or HMPREF9541_RS09205 or HMPREF9541_RS18365 or HMPREF9541_RS19265 or (HMPREF9541_RS00875 or WP_000133592.1) or (HMPREF9541_RS12185 or HMPREF9541_RS19265)

11. Hydrolysis of Glycyl-L-aspartate (GLYASP1c), EC 3.4.11.23
   Glycyl-L-aspartate + Water <=> L-aspartate + Glycine  (cytosol)
   Genes: (HMPREF9541_RS08790 or WP_001018194.1) or HMPREF9541_RS07150 or HMPREF9541_RS13885 or HMPREF9541_RS09205 or HMPREF9541_RS18365 or HMPREF9541_RS19265 or (HMPREF9541_RS00875 or WP_000133592.1) or (HMPREF9541_RS12185 or HMPREF9541_RS19265)

12. Hydrolysis of Glycyl-L-glutamine (GLYGLN1c), EC 3.4.11.23
   Glycyl-L-glutamine + Water <=> L-glutamine + Glycine  (cytosol)
   Genes: (WP_001018194.1 or HMPREF9541_RS08790) or HMPREF9541_RS07150 or HMPREF9541_RS13885 or HMPREF9541_RS09205 or HMPREF9541_RS18365 or HMPREF9541_RS19265 or (HMPREF9541_RS00875 or WP_000133592.1) or (HMPREF9541_RS19265 or HMPREF9541_RS12185)

13. Hydrolysis of Glycyl-L-glutamate (GLYGLU1c), EC 3.4.11.23
   Glycyl-L-glutamate + Water <=> L-glutamate + Glycine  (cytosol)
   Genes: (WP_001018194.1 or HMPREF9541_RS08790) or HMPREF9541_RS07150 or HMPREF9541_RS13885 or HMPREF9541_RS09205 or HMPREF9541_RS18365 or HMPREF9541_RS19265 or (HMPREF9541_RS00875 or WP_000133592.1) or (HMPREF9541_RS19265 or HMPREF9541_RS12185)

14. Hydrolysis of Glycylleucine (GLYLEUHYDROc), EC 3.4.11.2
   Glycylleucine + Water <=> Glycine + L-leucine  (cytosol)
   Genes: (HMPREF9541_RS08790 or WP_001018194.1) or HMPREF9541_RS07150 or HMPREF9541_RS13885 or HMPREF9541_RS09205 or HMPREF9541_RS18365 or HMPREF9541_RS19265 or (WP_000133592.1 or HMPREF9541_RS00875) or (HMPREF9541_RS19265 or HMPREF9541_RS12185)

15. Hydrolysis of Glycylphenylalanine (GLYPHEHYc), EC 3.4.11.2
   Glycylphenylalanine + Water <=> Glycine + L-phenylalanine  (cytosol)
   Genes: (HMPREF9541_RS08790 or WP_001018194.1) or HMPREF9541_RS07150 or HMPREF9541_RS13885 or HMPREF9541_RS09205 or HMPREF9541_RS18365 or HMPREF9541_RS19265 or (HMPREF9541_RS00875 or WP_000133592.1) or (HMPREF9541_RS12185 or HMPREF9541_RS19265)

16. Hydrolysis of Prolylglycine (GLYPROPRO1c), EC 3.4.13.18
   Glycylproline + Water <=> Glycine + L-proline  (cytosol)
   Genes: (HMPREF9541_RS08790 or WP_001018194.1) or HMPREF9541_RS07150 or HMPREF9541_RS13885 or HMPREF9541_RS09205 or HMPREF9541_RS18365 or HMPREF9541_RS19265 or (HMPREF9541_RS00875 or WP_000133592.1) or (HMPREF9541_RS12185 or HMPREF9541_RS19265)

17. Hydrolysis of Glycyl-L-tyrosine (GLYTYR1c), EC 3.4.11.23
   Glycyl-L-tyrosine + Water <=> Glycine + L-tyrosine  (cytosol)
   Genes: (WP_001018194.1 or HMPREF9541_RS08790) or HMPREF9541_RS07150 or HMPREF9541_RS13885 or HMPREF9541_RS09205 or HMPREF9541_RS18365 or HMPREF9541_RS19265 or (WP_000133592.1 or HMPREF9541_RS00875) or (HMPREF9541_RS19265 or HMPREF9541_RS12185)

18. Gly-Cys aminopeptidase (AMPTASEGC)
   Gly-Cys + Water => L-cysteine + Glycine  (cytosol)
   Genes: (HMPREF9541_RS08790 or WP_001018194.1) or HMPREF9541_RS07150 or HMPREF9541_RS13885 or HMPREF9541_RS09205 or HMPREF9541_RS18365 or HMPREF9541_RS19265 or (WP_000133592.1 or HMPREF9541_RS00875) or (HMPREF9541_RS12185 or HMPREF9541_RS19265)

Genes: HMPREF9541_RS08790, WP_001018194.1, HMPREF9541_RS07150, HMPREF9541_RS13885, HMPREF9541_RS09205, HMPREF9541_RS18365, HMPREF9541_RS19265, WP_000133592.1, HMPREF9541_RS00875, HMPREF9541_RS12185